. (ModelSEED/MicrobiomeNotebooks): Glyoxylate and dicarboxylate metabolism
Organism: Alistipes finegoldii DSM 17242
3 reactions and 2 genes.
The model file names no subsystems; reactions are grouped by the subsystem or pathway that their identifiers have in BiGG, VMH, KEGG or MetaCyc, so a group may be only a fragment of its pathway.

1. 2-Phosphoglycolate phosphohydrolase (rxn00980_c0), EC 3.1.3.18
   H2O + 2-Phosphoglycolate => Phosphate + Glycolate  (cytosol)
   Genes: LHJMMB_02430 or LHJMMB_10350

2. Glycolate:oxygen 2-oxidoreductase (rxn00333_c0), EC 1.1.3.15
   O2 + Glycolate => H2O2 + Glyoxalate  (cytosol)

3. glycolaldehyde:NAD+ oxidoreductase (rxn00979_c0), EC 1.2.1.21
   H2O + NAD + Glycolaldehyde => NADH + 2 H+ + Glycolate  (cytosol)